907.0 (lanl/friendlyNets): Amino sugar and nucleotide sugar metabolism
Organism: Megasphaera elsdenii
13 reactions and 10 genes.
The model file names no subsystems; reactions are grouped by the subsystem or pathway that their identifiers have in BiGG, VMH, KEGG or MetaCyc, so a group may be only a fragment of its pathway.

1. N-acetylmuramate 6-phosphate hydro-lyase (N-acetyl-D-glucosamine 6-phosphate forming) (rxn08044_c0), EC 4.2.1.126
   MurNAc 6-phosphate + H2O ⇌ D-Lactate + H+ + N-Acetyl-D-glucosamine 6-phosphate  (cytosol)
   Genes: WP_022497547.1

2. N-Acetyl-D-glucosamine-6-phosphate amidohydrolase (rxn01484_c0), EC 3.5.1.25
   N-Acetyl-D-glucosamine 6-phosphate + H2O ⇌ Acetate + D-Glucosamine phosphate  (cytosol)
   Genes: WP_027895129.1

3. D-Glucosamine 1-phosphate 1,6-phosphomutase (rxn01485_c0), EC 5.4.2.10
   D-Glucosamine1-phosphate ⇌ D-Glucosamine phosphate  (cytosol)
   Genes: WP_022497846.1

4. UDP-N-acetylmuramate:NADP+ oxidoreductase (rxn02285_c0), EC 1.1.1.158, 1.3.1.98
   NADP + UDP-MurNAc ⇌ UDP-N-acetylglucosamine enolpyruvate + NADPH + H+  (cytosol)
   Genes: WP_230579030.1

5. chitobiose N-acetylglucosaminohydrolase (rxn00016_c0), EC 3.2.1.52
   Chitobiose + H2O → 2 N-Acetyl-D-glucosamine  (cytosol)
   Genes: WP_014015333.1

6. Acetyl-CoA:D-glucosamine-1-phosphate N-acetyltransferase (rxn03638_c0), EC 2.3.1.157
   D-Glucosamine1-phosphate + Acetyl-CoA → N-Acetyl-D-glucosamine1-phosphate + CoA + H+  (cytosol)
   Genes: WP_014015236.1 and WP_014015236.1

7. UTP:N-acetyl-alpha-D-glucosamine-1-phosphate uridylyltransferase (rxn00293_c0), EC 2.7.7.23
   UTP + N-Acetyl-D-glucosamine1-phosphate → PPi + UDP-N-acetylglucosamine  (cytosol)
   Genes: WP_014015236.1 and WP_014015236.1

8. UDP-N-acetyl-D-glucosamine 2-epimerase (rxn00292_c0), EC 3.2.1.183, 5.1.3.14
   H2O + UDP-N-acetylglucosamine → N-Acetyl-D-mannosamine + UDP  (cytosol)
   Genes: WP_027895666.1

9. ATP:N-acyl-D-mannosamine 6-phosphotransferase (rxn01951_c0), EC 2.7.1.60
   ATP + N-Acetyl-D-mannosamine → N-Acetylmannosamine 6-phosphate + ADP + H+  (cytosol)
   Genes: WP_014015332.1

10. UDP-N-acetyl-D-glucosamine 2-epimerase (rxn00297_c0), EC 5.1.3.14
   UDP-N-acetylglucosamine ⇌ UDP-N-acetyl-D-mannosamine  (cytosol)
   Genes: WP_027895666.1

11. Phosphoenolpyruvate:UDP-N-acetyl-D-glucosamine 1-carboxyvinyl-transferase (rxn00461_c0), EC 2.5.1.7
   UDP-N-acetylglucosamine + Phosphoenolpyruvate → Phosphate + UDP-N-acetylglucosamine enolpyruvate  (cytosol)
   Genes: WP_014015864.1

12. UDP-N-acetyl-D-glucosamine:NAD+ 6-oxidoreductase (rxn00298_c0), EC 1.1.1.136
   H2O + 2 NAD + UDP-N-acetylglucosamine ⇌ UDP-N-acetyl-D-glucosaminouronate + 2 NADH + 3 H+  (cytosol)
   Genes: WP_027894758.1

13. UDP-N-acetyl-D-glucosamine 4-epimerase (rxn00295_c0), EC 5.1.3.2, 5.1.3.7
   UDP-N-acetylglucosamine → UDP-N-acetyl-D-galactosamine  (cytosol)